AGORA2 Escherichia coli str clone D i2: Nitrogen metabolism
Organism: Escherichia coli str clone D i2
3 reactions and 2 genes.

1. nitric oxide dioxygenase, EC 1.14.12.17
   NADH + 2 Nitric oxide + 2 O2 => H+ + NAD+ + 2 Nitrate  (cytosol)
   Genes: 885276.3.2749_88.peg

2. nitric oxide dioxygenase, EC 1.14.12.17
   NADPH + 2 Nitric oxide + 2 O2 => H+ + NADP+ + 2 Nitrate  (cytosol)
   Genes: 885276.3.2749_88.peg

3. Ureidoglycolate hydrolase, EC 3.5.3.19
   H2O + 2 H+ + (-)-Ureidoglycolate => CO2 + glyoxylate + 2 Ammonium  (cytosol)
   Genes: I02_RS02885

Genes: 885276.3.2749_88.peg, I02_RS02885